Thiamine metabolism in Ligilactobacillus salivarius cp400
Subsystem of Lactobacillus salivarius cp400 (Tjmoutinho/Lactobacillus), a genome-scale metabolic model of Ligilactobacillus salivarius cp400. It holds 6 reactions and 5 genes.
The model file names no subsystems; reactions are grouped by the subsystem or pathway that their identifiers have in BiGG, VMH, KEGG or MetaCyc, so a group may be only a fragment of its pathway.

reaction | equation | compartment | EC | gene rule | PMID
ATP:thiamine diphosphotransferase | ATP + Thiamin <-> AMP + TPP + H+ | cytosol | 2.7.6.2 | 1273133_._3_._peg_._604 | -
ATP:thiamin-phosphate phosphotransferase | ATP + H+ + Thiamine phosphate <-> ADP + TPP | cytosol | 2.7.4.16 | 1273133_._3_._peg_._1399 | -
Thiamin hydrolase | H2O + Thiamin -> H+ + Toxopyrimidine + 4-Methyl-5--2-hydroxyethyl-thiazole | cytosol | 3.5.99.2 | 1273133_._3_._peg_._1591 | -
ATP:4-amino-5-hydroxymethyl-2-methylpyrimidine 5-phosphotransferase | ATP + Toxopyrimidine <-> ADP + H+ + 4-Amino-5-phosphomethyl-2-methylpyrimidine | cytosol | 2.7.1.49 | 1273133_._3_._peg_._263 | -
ATP:4-amino-2-methyl-5-phosphomethylpyrimidine phosphotransferase | ATP + H+ + 4-Amino-5-phosphomethyl-2-methylpyrimidine <-> ADP + 4-Amino-2-methyl-5-diphosphomethylpyrimidine | cytosol | 2.7.4.7 | 1273133_._3_._peg_._263 | -
1-Deoxy-D-xylulose-5-phosphate pyruvate-lyase (carboxylating) | Pyruvate + H+ + Glyceraldehyde3-phosphate -> CO2 + 1-deoxy-D-xylulose5-phosphate | cytosol | 2.2.1.7 | 1273133_._3_._peg_._1103 | -

Genes: 1273133_._3_._peg_._263, 1273133_._3_._peg_._604, 1273133_._3_._peg_._1591, 1273133_._3_._peg_._1103, 1273133_._3_._peg_._1399